One subsystem of AGORA2 Mycobacterium abscessus 3A 0731, a genome-scale metabolic model of Mycobacterium abscessus 3A 0731, version 2.01: 9 reactions and 14 genes.
Reactions are grouped by the subsystem they have in other AGORA2 strains.

1. L-alanine dehydrogenase, EC 1.4.1.1
   L-alanine + Water + Nicotinamide adenine dinucleotide → proton + Nicotinamide adenine dinucleotide - reduced + Ammonium + Pyruvate  (cytoplasm)
   Genes: 1001718.3.3331.peg

2. ala-L[c]:3-oxopropanoate aminotransferase, EC 2.6.1.18
   2-methyl-3-oxopropanoate + L-alanine ⇌ (S)-3-aminoisobutyric acid + Pyruvate  (cytoplasm)
   Genes: HJ74_RS08880

3. Alanine Racemase, EC 5.1.1.1
   L-alanine ⇌ D-alanine  (cytoplasm)
   Genes: 1001718.3.3987.peg

4. D-alanine--D-alanine ligase (EC 6.3.2.4)
   2 D-alanine + ATP → ADP + D-Alanyl-D-alanine + proton + hydrogenphosphate  (cytoplasm)

5. Argininosuccinate Lyase, EC 4.3.2.1
   N(omega)-(L-Arginino)succinate ⇌ L-arginine + Fumarate  (cytoplasm)
   Genes: 1001718.3.2287_26.peg or 1001718.3.2620_25.peg

6. Argininosuccinate Synthase, EC 6.3.4.5
   L-aspartate + ATP + L-citrulline → AMP + N(omega)-(L-Arginino)succinate + proton + Diphosphate  (cytoplasm)
   Genes: 1001718.3.2286_23.peg

7. Asparagine Synthase (Glutamine-Hydrolysing), EC 6.3.5.4
   L-aspartate + ATP + L-glutamine + Water → AMP + L-asparagine + L-glutamate + proton + Diphosphate  (cytoplasm)
   Genes: 1001718.3.1904_11.peg

8. L-Asparagine Amidohydrolase / Cyanoamino Acid Metabolism / Nitrogen Metabolism Ec:3.5.1.1 Ec:3.5.1.38
   L-asparagine + Water → L-aspartate + Ammonium  (cytoplasm)
   Genes: 1001718.3.2884_15.peg

9. Aspartate Transaminase, EC 2.6.1.1
   2-Oxoglutarate + L-aspartate ⇌ L-glutamate + Oxaloacetate  (cytoplasm)
   Genes: 1001718.3.3629.peg or 1001718.3.3830.peg or 1001718.3.4638.peg or 1001718.3.636.peg or 1001718.3.669.peg or 1001718.3.89.peg

Subsystem: Alanine and aspartate metabolism